The Consensus Genome-Scale Metabolic Model of Yeast (hongzhonglu/digital_cell_course): Transport [erm, mm]
Organism: Saccharomyces cerevisiae S288C
30 reactions.

1. phosphatidate (1-16:0, 2-16:1) transport, ER membrane-mitochondrial membrane
   phosphatidate (1-16:0, 2-16:1) [endoplasmic reticulum membrane] <=> phosphatidate (1-16:0, 2-16:1) [mitochondrial membrane]

2. phosphatidate (1-16:1, 2-16:1) transport, ER membrane-mitochondrial membrane
   phosphatidate (1-16:1, 2-16:1) [endoplasmic reticulum membrane] <=> phosphatidate (1-16:1, 2-16:1) [mitochondrial membrane]

3. phosphatidate (1-18:0, 2-16:1) transport, ER membrane-mitochondrial membrane
   phosphatidate (1-18:0, 2-16:1) [endoplasmic reticulum membrane] <=> phosphatidate (1-18:0, 2-16:1) [mitochondrial membrane]

4. phosphatidate (1-18:1, 2-16:1) transport, ER membrane-mitochondrial membrane
   phosphatidate (1-18:1, 2-16:1) [endoplasmic reticulum membrane] <=> phosphatidate (1-18:1, 2-16:1) [mitochondrial membrane]

5. phosphatidate (1-16:0, 2-18:1) transport, ER membrane-mitochondrial membrane
   phosphatidate (1-16:0, 2-18:1) [endoplasmic reticulum membrane] <=> phosphatidate (1-16:0, 2-18:1) [mitochondrial membrane]

6. phosphatidate (1-16:1, 2-18:1) transport, ER membrane-mitochondrial membrane
   phosphatidate (1-16:1, 2-18:1) [endoplasmic reticulum membrane] <=> phosphatidate (1-16:1, 2-18:1) [mitochondrial membrane]

7. phosphatidyl-L-serine (1-16:0, 2-16:1) transport, ER membrane-mitochondrial membrane
   phosphatidyl-L-serine (1-16:0, 2-16:1) [endoplasmic reticulum membrane] <=> phosphatidyl-L-serine (1-16:0, 2-16:1) [mitochondrial membrane]

8. phosphatidyl-L-serine (1-16:1, 2-16:1) transport, ER membrane-mitochondrial membrane
   phosphatidyl-L-serine (1-16:1, 2-16:1) [endoplasmic reticulum membrane] <=> phosphatidyl-L-serine (1-16:1, 2-16:1) [mitochondrial membrane]

9. phosphatidyl-L-serine (1-18:0, 2-16:1) transport, ER membrane-mitochondrial membrane
   phosphatidyl-L-serine (1-18:0, 2-16:1) [endoplasmic reticulum membrane] <=> phosphatidyl-L-serine (1-18:0, 2-16:1) [mitochondrial membrane]

10. phosphatidyl-L-serine (1-18:1, 2-16:1) transport, ER membrane-mitochondrial membrane
   phosphatidyl-L-serine (1-18:1, 2-16:1) [endoplasmic reticulum membrane] <=> phosphatidyl-L-serine (1-18:1, 2-16:1) [mitochondrial membrane]

11. phosphatidyl-L-serine (1-16:0, 2-18:1) transport, ER membrane-mitochondrial membrane
   phosphatidyl-L-serine (1-16:0, 2-18:1) [endoplasmic reticulum membrane] <=> phosphatidyl-L-serine (1-16:0, 2-18:1) [mitochondrial membrane]

12. phosphatidyl-L-serine (1-16:1, 2-18:1) transport, ER membrane-mitochondrial membrane
   phosphatidyl-L-serine (1-16:1, 2-18:1) [endoplasmic reticulum membrane] <=> phosphatidyl-L-serine (1-16:1, 2-18:1) [mitochondrial membrane]

13. phosphatidyl-L-serine (1-18:0, 2-18:1) transport, ER membrane-mitochondrial membrane
   phosphatidyl-L-serine (1-18:0, 2-18:1) [endoplasmic reticulum membrane] <=> phosphatidyl-L-serine (1-18:0, 2-18:1) [mitochondrial membrane]

14. phosphatidyl-L-serine (1-18:1, 2-18:1) transport, ER membrane-mitochondrial membrane
   phosphatidyl-L-serine (1-18:1, 2-18:1) [endoplasmic reticulum membrane] <=> phosphatidyl-L-serine (1-18:1, 2-18:1) [mitochondrial membrane]

15. phosphatidylethanolamine (1-16:0, 2-16:1) transport, mitochondrial membrane-ER membrane
   phosphatidylethanolamine (1-16:0, 2-16:1) [mitochondrial membrane] <=> phosphatidylethanolamine (1-16:0, 2-16:1) [endoplasmic reticulum membrane]

16. phosphatidylethanolamine (1-16:1, 2-16:1) transport, mitochondrial membrane-ER membrane
   phosphatidylethanolamine (1-16:1, 2-16:1) [mitochondrial membrane] <=> phosphatidylethanolamine (1-16:1, 2-16:1) [endoplasmic reticulum membrane]

17. phosphatidylethanolamine (1-18:0, 2-16:1) transport, mitochondrial membrane-ER membrane
   phosphatidylethanolamine (1-18:0, 2-16:1) [mitochondrial membrane] <=> phosphatidylethanolamine (1-18:0, 2-16:1) [endoplasmic reticulum membrane]

18. phosphatidylethanolamine (1-18:1, 2-16:1) transport, mitochondrial membrane-ER membrane
   phosphatidylethanolamine (1-18:1, 2-16:1) [mitochondrial membrane] <=> phosphatidylethanolamine (1-18:1, 2-16:1) [endoplasmic reticulum membrane]

19. phosphatidylethanolamine (1-16:0, 2-18:1) transport, mitochondrial membrane-ER membrane
   phosphatidylethanolamine (1-16:0, 2-18:1) [mitochondrial membrane] <=> phosphatidylethanolamine (1-16:0, 2-18:1) [endoplasmic reticulum membrane]

20. phosphatidylethanolamine (1-16:1, 2-18:1) transport, mitochondrial membrane-ER membrane
   phosphatidylethanolamine (1-16:1, 2-18:1) [mitochondrial membrane] <=> phosphatidylethanolamine (1-16:1, 2-18:1) [endoplasmic reticulum membrane]

21. phosphatidylethanolamine (1-18:0, 2-18:1) transport, mitochondrial membrane-ER membrane
   phosphatidylethanolamine (1-18:0, 2-18:1) [mitochondrial membrane] <=> phosphatidylethanolamine (1-18:0, 2-18:1) [endoplasmic reticulum membrane]

22. phosphatidylethanolamine (1-18:1, 2-18:1) transport, mitochondrial membrane-ER membrane
   phosphatidylethanolamine (1-18:1, 2-18:1) [mitochondrial membrane] <=> phosphatidylethanolamine (1-18:1, 2-18:1) [endoplasmic reticulum membrane]

23. phosphatidylcholine (1-16:0, 2-16:1) transport, ER membrane-mitochondrial membrane
   phosphatidylcholine (1-16:0, 2-16:1) [endoplasmic reticulum membrane] <=> phosphatidylcholine (1-16:0, 2-16:1) [mitochondrial membrane]

24. phosphatidylcholine (1-16:1, 2-16:1) transport, ER membrane-mitochondrial membrane
   phosphatidylcholine (1-16:1, 2-16:1) [endoplasmic reticulum membrane] <=> phosphatidylcholine (1-16:1, 2-16:1) [mitochondrial membrane]

25. phosphatidylcholine (1-18:0, 2-16:1) transport, ER membrane-mitochondrial membrane
   phosphatidylcholine (1-18:0, 2-16:1) [endoplasmic reticulum membrane] <=> phosphatidylcholine (1-18:0, 2-16:1) [mitochondrial membrane]

26. phosphatidylcholine (1-18:1, 2-16:1) transport, ER membrane-mitochondrial membrane
   phosphatidylcholine (1-18:1, 2-16:1) [endoplasmic reticulum membrane] <=> phosphatidylcholine (1-18:1, 2-16:1) [mitochondrial membrane]

27. phosphatidylcholine (1-16:0, 2-18:1) transport, ER membrane-mitochondrial membrane
   phosphatidylcholine (1-16:0, 2-18:1) [endoplasmic reticulum membrane] <=> phosphatidylcholine (1-16:0, 2-18:1) [mitochondrial membrane]

28. phosphatidylcholine (1-16:1, 2-18:1) transport, ER membrane-mitochondrial membrane
   phosphatidylcholine (1-16:1, 2-18:1) [endoplasmic reticulum membrane] <=> phosphatidylcholine (1-16:1, 2-18:1) [mitochondrial membrane]

29. phosphatidylcholine (1-18:0, 2-18:1) transport, ER membrane-mitochondrial membrane
   phosphatidylcholine (1-18:0, 2-18:1) [endoplasmic reticulum membrane] <=> phosphatidylcholine (1-18:0, 2-18:1) [mitochondrial membrane]

30. phosphatidylcholine (1-18:1, 2-18:1) transport, ER membrane-mitochondrial membrane
   phosphatidylcholine (1-18:1, 2-18:1) [endoplasmic reticulum membrane] <=> phosphatidylcholine (1-18:1, 2-18:1) [mitochondrial membrane]